One subsystem of AGORA2 Salmonella enterica subsp enterica serovar Agona str 73 H 09, a genome-scale metabolic model of Salmonella enterica subsp enterica serovar Agona str 73 H 09, version 2.01: 17 reactions and 28 genes.

reaction | equation | compartment | EC | gene rule | PMID
ADP:alpha-D-aldose-1-phosphate adenylyltransferase | ADP + beta-L-Aldose 1-phosphate ⇌ ADP-aldose + hydrogenphosphate | cytosol | - | WP_001092269.1 | -
Amide hydrolase | Amide + Water ⇌ R total + Ammonium | cytosol | - | SA73_RS24530 or WP_000800208.1 | -
cyclic 2,3-diphosphoglycerate synthase | 2,3-bisphosphonato-D-glycerate(5-) + ATP + proton ⇌ ADP + Cyclic 2,3-bisphospho-D-glycerate + hydrogenphosphate | cytosol | - | WP_001219244.1 or SA73_RS08355 | -
D-Glyceraldehyde 3-phosphate phosphatase | L-arginine + Glyceraldehyde 3-phosphate ⇌ proton + L-N2-(2-Carboxyethyl)arginine + hydrogenphosphate | cytosol | - | SA73_RS15470 or WP_000357288.1 | -
Carboxylic Acid Dissociation | Carbon dioxide + Water ⇌ proton + Bicarbonate | cytosol | 4.2.1.1 | SA73_RS26260 or WP_000651591.1 | -
Peptidylproline Cis-Trans-Isomerase | Peptidylproline-(Omega=0) ⇌ Peptidylproline-(Omega=180) | cytosol | 5.2.1.8 | WP_000861341.1 or WP_000969432.1 | -
Aminoacyl-tRNA Aminoacylhydrolase | N-Substituted-Aminoacyl-tRNA + Water → N-Substituted-Amino-Acid + tRNA | cytosol | 3.1.1.29 | SA73_RS25140 | -
S-Adenosyl-L-Methionine:2- (3-Carboxy-3-Aminopropyl)-L-Histidine Methyltransferase | Peptide-2-[3-Carboxy-3-(Methylammonio)Propyl]-L-Histidine + S-Adenosyl-L-homocysteine + proton ⇌ Peptide-2-(3-Carboxy-3-Aminopropyl)-L-Histidine + S-Adenosyl-L-methionine | cytosol | 2.1.1.98 | WP_000068738.1 | -
2-Oxo-acid carboxy-lyase | 2-Oxocarboxylate + proton ⇌ Aldehyde + Carbon dioxide | cytosol | - | SA73_RS07815 | -
primary_alcohol:NAD+ oxidoreductase | Primary alcohol + Nicotinamide adenine dinucleotide ⇌ Aldehyde + proton + Nicotinamide adenine dinucleotide - reduced | cytosol | - | SA73_RS18805 or SA73_RS26665 or SA73_RS17890 or WP_000864936.1 or WP_000152567.1 | -
alcohol:NAD+ oxidoreductase | 2-Hydroxymethylnaphthalene + Nicotinamide adenine dinucleotide ⇌ 2-Naphthaldehyde + proton + Nicotinamide adenine dinucleotide - reduced | cytosol | - | WP_000152567.1 or WP_000864936.1 or SA73_RS17890 or SA73_RS26665 or SA73_RS18805 | -
alcohol:NAD+ oxidoreductase | 1-Hydroxymethylnaphthalene + Nicotinamide adenine dinucleotide ⇌ 1-Naphthaldehyde + proton + Nicotinamide adenine dinucleotide - reduced | cytosol | - | SA73_RS17890 or SA73_RS26665 or SA73_RS18805 or WP_000864936.1 or WP_000152567.1 | -
Orthophosphoric-monoester phosphohydrolase (alkaline optimum) | Water + Phosphate monoester ⇌ proton + alcohol + hydrogenphosphate | cytosol | - | WP_000217910.1 or WP_000985574.1 | -
NAD+:peptide-diphthamide N-(ADP-D-ribosyl)transferase | Nicotinamide adenine dinucleotide + Peptide diphthamide ⇌ proton + Nicotinamide + Peptide N-(ADP-D-ribosyl)diphthamide | cytosol | - | WP_000477840.1 or SA73_RS20015 | -
[Acetyl-CoA carboxylase] phosphate phosphohydrolase | [Acetyl-CoA carboxylase] phosphate + Water ⇌ [Acetyl-CoA carboxylase] + proton + hydrogenphosphate | cytosol | - | WP_000482226.1 | -
Peroxidase (Multiple Substrates) | Hydrogen peroxide + methanol → formaldehyde + 2 Water | cytosol | 1.11.1.21, 1.11.1.6, 1.11.1.7 | (SA73_RS21690 or WP_000019105.1 or SA73_RS24565) or (WP_000244731.1 or SA73_RS24565) | -
Secondary_alcohol:NAD+ oxidoreductase | Secondary alcohol + Nicotinamide adenine dinucleotide ⇌ proton + Ketone + Nicotinamide adenine dinucleotide - reduced | cytosol | - | SA73_RS26665 or SA73_RS18805 or SA73_RS17890 or WP_000864936.1 or WP_000152567.1 | -

Genes: WP_001092269.1, SA73_RS24530, WP_000800208.1, WP_001219244.1, SA73_RS08355, SA73_RS15470, WP_000357288.1, SA73_RS26260, WP_000651591.1, WP_000861341.1, WP_000969432.1, SA73_RS25140, WP_000068738.1, SA73_RS07815, WP_000152567.1, WP_000864936.1, SA73_RS17890, SA73_RS26665, SA73_RS18805, WP_000217910.1, WP_000985574.1, WP_000477840.1, SA73_RS20015, WP_000482226.1, SA73_RS21690, WP_000019105.1, SA73_RS24565, WP_000244731.1

Subsystem: Miscellaneous